Fatty acid synthesis in an organism or community that the file does not name
Subsystem of G2M07 (sirno/niche_expansion_data), a genome-scale metabolic model of an organism or community that the file does not name. It holds 14 reactions and 3 genes.
The model file names no subsystems; reactions are grouped by the subsystem or pathway that their identifiers have in BiGG, VMH, KEGG or MetaCyc, so a group may be only a fragment of its pathway.

1. Fatty acid biosynthesis (n-C10:0) (C100SN)
   Acetoacetyl-ACP + 11 H+ + 3 Malonyl-[acyl-carrier protein] + 8 NADPH -> 3 Acyl carrier protein + 3 CO2 + Decanoyl-ACP (n-C10:0ACP) + 4 H2O + 8 NADP+  (cytosol)
   Genes: SEED_fig_6666666_304741_peg_17 or (SEED_fig_6666666_304741_peg_17 and SEED_fig_6666666_304741_peg_2168)

2. Fatty acid biosynthesis (n-C12:0) (FASC120ACP)
   Decanoyl-ACP (n-C10:0ACP) + 3 H+ + Malonyl-[acyl-carrier protein] + 2 NADPH -> Acyl carrier protein + CO2 + Dodecanoyl-ACP (n-C12:0ACP) + H2O + 2 NADP+  (cytosol)
   Genes: SEED_fig_6666666_304741_peg_17 or (SEED_fig_6666666_304741_peg_17 and SEED_fig_6666666_304741_peg_2168)

3. Fatty acid biosynthesis (n-C14:0) (FASC140ACP)
   Dodecanoyl-ACP (n-C12:0ACP) + 3 H+ + Malonyl-[acyl-carrier protein] + 2 NADPH -> Acyl carrier protein + CO2 + H2O + Myristoyl-ACP (n-C14:0ACP) + 2 NADP+  (cytosol)
   Genes: SEED_fig_6666666_304741_peg_17 or (SEED_fig_6666666_304741_peg_17 and SEED_fig_6666666_304741_peg_2168)

4. Fatty acid biosynthesis (n-C16:0) (FASC160ACP)
   3 H+ + Malonyl-[acyl-carrier protein] + Myristoyl-ACP (n-C14:0ACP) + 2 NADPH -> Acyl carrier protein + CO2 + H2O + 2 NADP+ + Palmitoyl-ACP (n-C16:0ACP)  (cytosol)
   Genes: SEED_fig_6666666_304741_peg_17 or (SEED_fig_6666666_304741_peg_17 and SEED_fig_6666666_304741_peg_2168)

5. Fatty acid biosynthesis (n-C18:0) (FASC180ACP)
   3 H+ + Malonyl-[acyl-carrier protein] + 2 NADPH + Palmitoyl-ACP (n-C16:0ACP) -> Acyl carrier protein + CO2 + H2O + 2 NADP+ + Octadecanoyl-ACP (n-C18:0ACP)  (cytosol)
   Genes: SEED_fig_6666666_304741_peg_17 or (SEED_fig_6666666_304741_peg_17 and SEED_fig_6666666_304741_peg_2168)

6. Fatty acid biosynthesis (n-C20:0) (FASC200ACP)
   3 H+ + Malonyl-[acyl-carrier protein] + 2 NADPH + Octadecanoyl-ACP (n-C18:0ACP) -> Acyl carrier protein + CO2 + H2O + 2 NADP+ + Eicosanoyl-ACP (n-C20:0)  (cytosol)
   Genes: SEED_fig_6666666_304741_peg_17 or (SEED_fig_6666666_304741_peg_17 and SEED_fig_6666666_304741_peg_2168)

7. Fatty acid biosynthesis (n-C18:1) (FASC181ACP)
   2 H+ + Malonyl-[acyl-carrier protein] + NADPH + Palmitoyl-ACP (n-C16:0ACP) -> Acyl carrier protein + CO2 + H2O + NADP+ + Cis-octadec-11-enoyl-[acyl-carrier protein] (n-C18:1)  (cytosol)
   Genes: SEED_fig_6666666_304741_peg_17 or (SEED_fig_6666666_304741_peg_17 and SEED_fig_6666666_304741_peg_2168)

8. KAS HP2 (KAS_HP2)
   2 H+ + Malonyl-[acyl-carrier protein] + NADPH + Palmitoyl-ACP (n-C16:0ACP) -> (R)-3-Hydroxyoctadecanoyl-[acyl-carrier protein] + Acyl carrier protein + CO2 + NADP+  (cytosol)
   Genes: SEED_fig_6666666_304741_peg_17 or (SEED_fig_6666666_304741_peg_17 and SEED_fig_6666666_304741_peg_2168)

9. Fatty acid biosynthesis (n-C16:1) (FASC161ACP)
   2 H+ + Malonyl-[acyl-carrier protein] + Myristoyl-ACP (n-C14:0ACP) + NADPH -> Acyl carrier protein + CO2 + H2O + Cis-hexadec-9-enoyl-[acyl-carrier protein] (n-C16:1) + NADP+  (cytosol)
   Genes: SEED_fig_6666666_304741_peg_17 or (SEED_fig_6666666_304741_peg_17 and SEED_fig_6666666_304741_peg_2168)

10. KAS HP (KAS_HP)
   2 H+ + Malonyl-[acyl-carrier protein] + Myristoyl-ACP (n-C14:0ACP) + NADPH -> R-3-hydroxypalmitoyl-[acyl-carrier protein] + Acyl carrier protein + CO2 + NADP+  (cytosol)
   Genes: SEED_fig_6666666_304741_peg_17 or (SEED_fig_6666666_304741_peg_17 and SEED_fig_6666666_304741_peg_2168)

11. Fatty acid biosynthesis (n-C14:1) (FASC141ACP)
   Dodecanoyl-ACP (n-C12:0ACP) + 2 H+ + Malonyl-[acyl-carrier protein] + NADPH -> Acyl carrier protein + CO2 + H2O + NADP+ + Cis-tetradec-7-enoyl-[acyl-carrier protein] (n-C14:1)  (cytosol)
   Genes: SEED_fig_6666666_304741_peg_17 or (SEED_fig_6666666_304741_peg_17 and SEED_fig_6666666_304741_peg_2168)

12. B-ketoacyl synthetase (octadecanoate) (KAS13), EC 2.3.1.41
   Acetyl-CoA + 23 H+ + 8 Malonyl-CoA + 16 NADPH -> 8 CO2 + 9 CoA + 7 H2O + 16 NADP+ + Octadecanoate (n-C18:0)  (cytosol)
   Genes: SEED_fig_6666666_304741_peg_17 and SEED_fig_6666666_304741_peg_497

13. B-ketoacyl synthetase (n-C18:1) (KAS17)
   Acetyl-CoA + 22 H+ + 8 Malonyl-CoA + 15 NADPH -> 8 CO2 + 9 CoA + 7 H2O + 15 NADP+ + Octadecenoate (n-C18:1)  (cytosol)
   Genes: SEED_fig_6666666_304741_peg_17 and SEED_fig_6666666_304741_peg_497

14. B-ketoacyl synthetase (n-C16:1) (KAS7)
   Acetyl-CoA + 19 H+ + 7 Malonyl-CoA + 13 NADPH -> 7 CO2 + 8 CoA + 6 H2O + Hexadecenoate (n-C16:1) + 13 NADP+  (cytosol)
   Genes: SEED_fig_6666666_304741_peg_17 and SEED_fig_6666666_304741_peg_497

Genes: SEED_fig_6666666_304741_peg_17, SEED_fig_6666666_304741_peg_2168, SEED_fig_6666666_304741_peg_497